Reactions with no subsystem in Streptococcus suis SC84
Subsystem of 568813.3 (emmamglass/PATHGENN), a genome-scale metabolic model of Streptococcus suis SC84. It holds 88 reactions and 93 genes.
Identifiers like ssb:SSUBM407_0585 are KEGG genes, often of other species, which seem to stand in for this genome's matching genes.

- Base Q + tRNA guanine <-> tRNA queuine + Guanine in the cytosol. tRNA-guanine:queuine tRNA-ribosyltransferase (EC 2.4.2.29), encoded by ssb:SSUBM407_0585 or psf:PSE_3210.
- 1,3-Bisphospho-D-glycerate + H2O -> 3-Phosphoglycerate + Phosphate + H+ in the cytosol. Acylphosphatase (EC 3.6.1.7), encoded by ssb:SSUBM407_1598.
- cellobiose 6-phoshate + H2O <-> beta-D-Glucose + beta-D-Glucose 6-phosphate in the cytosol. 6-Phospho-Beta-D-Glucosyl-(1->4)-D-Glucose 6-Phosphoglucohydrolase (EC 3.2.1.86), encoded by ssv:SSU98_0186 or ssb:SSUBM407_1385 or ssb:SSUBM407_1932 or ssb:SSUBM407_1931.
- H2O + Melibiose <-> Galactose + ALPHA-D-GLUCOSE in the cytosol. Melibiose Galactohydrolase (Glc-A), encoded by ssb:SSUBM407_0162 or ssu:SSU05_1560.
- D-Glucose + Galactose -> LACT + H2O in the cytosol. B-Galactosidase (EC 3.2.1.108, 3.2.1.23), encoded by pbk:Back11_57910.
- Cyanoglycoside + H2O <-> Cyanohydrin + D-Glucose in the cytosol. Cyanoglycoside glucohydrolase (EC 3.2.1.21), encoded by noa:BKM31_32915 or ssu:SSU05_2145 or blg:BIL_19840 or ssb:SSUBM407_1994.
- 4-Carboxy-4-hydroxy-2-oxoadipate <-> 4-Carboxy-2-oxo-3-hexenedioate + H2O in the cytosol. 4-Carboxy-4-hydroxy-2-oxoadipate hydro-lyase (EC 4.2.1.80), encoded by ebw:BWG_0239.
- H2S + 3 H2O + NADP <-> Sulfite + NADPH + 5 H+ in the cytosol. Hydrogen Sulfide Nadp Oxidoreductase, encoded by psee:FRP1_04770 or rpc:RPC_0660.
- O-Acetyl-L-serine + H2S2O3 + trdrd <-> Acetate + H+ + Sulfite + L-Cysteine + trdox in the cytosol. O3-Acetyl-L-serine acetate-lyase (adding hydrogen sulfide) (EC 2.5.1.47, 2.5.1.49), encoded by ssb:SSUBM407_0379 or ssb:SSUBM407_0892 or mgy:MGMSRv2__0393.
- L-Cysteine + O-Succinyl-L-homoserine -> Cystathionine + Succinate + H+ in the cytosol. O-Succinylhomoserine (Thiol)-Lyase (EC 2.5.1.48), encoded by ssb:SSUBM407_1453.
- ATP + L-Tyrosine + L-Cysteine + 1-deoxy-D-xylulose5-phosphate -> 4-Hydroxy-benzylalcohol + H2O + CO2 + PPi + AMP + L-Alanine + 2 H+ + 4-Methyl-5--2-phosphoethyl-thiazole in the cytosol. thiazole phosphate synthesis, no gene assigned.
- N-Acetylmuramoyl-Ala + H2O <-> N-Acetyl-D-muramoate + L-Alanine in the cytosol. N-Acetylmuramoyl-Ala amidohydrolase (EC 3.5.1.28), encoded by stn:STND_1949 or tur:AT726_03815 or thl:TEH_17920 or aoe:Clos_2439 or aur:HMPREF9243_1865 or srq:SR187_6300 or roc:HF520_02550 or pmq:PM3016_5419 or bhan:CGC63_04110 or ssw:SSGZ1_1146.
- 0.05 L-Tryptophan + 0.5 L-Alanine + 0.25 L-Arginine + 0.5 L-Asparagine + 0.5 L-Aspartate + 0.05 L-Cysteine + 0.25 L-Glutamine + 0.5 L-Glutamate + 0.5 Glycine + 0.05 L-Histidine + 0.5 L-Isoleucine + 0.5 L-Leucine + 0.5 L-Lysine + 0.25 L-Methionine + 0.5 L-Phenylalanine + 0.25 L-Proline + 0.5 L-Serine + 0.5 L-Threonine + 0.25 L-Tyrosine + 0.5 L-Valine + H2O + 20 ATP -> Protein biosynthesis + 20 ADP + 20 Phosphate in the cytosol. Protein biosynthesis, no gene assigned.
- 0.4 Protein biosynthesis + 0.15 RNA transcription + 0.05 DNA replication + 0.05 Lipid + 0.2 Cell Wall polymer + 0.2 Cofactor Pool + 20 H2O + 20 ATP -> Biomass + 20 ADP + 20 Phosphate in the cytosol. Biomass Reaction, no gene assigned.
- 4-Hydroxy-benzylalcohol + NAD -> NADH + H+ + p-Hydroxybenzaldehyde in the cytosol. 4-hydroxy-benzyl-alcohol dehydrogenase, no gene assigned.
- UDP-L-arabinofuranose <-> UDP-L-arabinose in the cytosol. Os03g0599800 protein (EC 5.4.99.30), encoded by ssb:SSUBM407_1258.
- Cobalt-precorrin 6B + 2 S-Adenosyl-L-methionine <-> Cobalt-precorrin 8 + CO2 + 2 S-Adenosyl-homocysteine + H+ in the cytosol. precorrin-6Y C5,15-methyltransferase (decarboxylating) (EC 2.1.1.132), encoded by str:Sterm_1011 or metz:METMT2_0518 or metb:AW729_06750.
- 2-Oxobutyrate + 2-Hydroxyethyl-ThPP <-> 2-Aceto-2-hydroxybutanoate + TPP in the cytosol. (S)-2-Aceto-2-hydroxybutanoate pyruvate-lyase (carboxylating) (EC 2.2.1.6), encoded by ssb:SSUBM407_1753 or ssb:SSUBM407_1754.
- 2-Hydroxyethyl-ThPP + Pyruvate <-> (2S)-2-hydroxy-2-methyl-3-oxobutanoate + TPP in the cytosol. (S)-2-Acetolactate pyruvate-lyase (carboxylating) (EC 2.2.1.6), encoded by ssb:SSUBM407_1753 or ssb:SSUBM407_1754.
- Pyruvate + 2-Hydroxyethyl-ThPP <-> TPP + ALCTT in the cytosol. 2-Acetolactate pyruvate-lyase (carboxylating) (EC 2.2.1.6), encoded by ssb:SSUBM407_1753 or ssb:SSUBM407_1754.
- 2 GTP <-> cdiGMP + 2 PPi + 2 H+ in the cytosol. Pled (EC 2.7.7.65), encoded by apai:APAC_0499 or asoc:CB4_03438 or awa:AA650_14330 or pdc:CDIF630_00650 or wsu:WS0344 or dal:Dalk_2974 or gba:J421_2715 or tjr:TherJR_1765.
- Monocarboxylic acid amide + H2O <-> Carboxylic acid + NH3 in the cytosol. Monocarboxylic acid amide amidohydrolase (EC 3.5.1.4), encoded by lagg:B0E33_10030 or ssb:SSUBM407_0274 or vei:Veis_0353.
- H2O + Adenosine 3-5-bisphosphate -> Phosphate + AMP in the cytosol. 3'(2'),5'-BISPHOSPHATE-NUCLEOTIDASE-RXN (EC 3.1.3.7), encoded by kst:KSMBR1_2007 or dal:Dalk_2742 or ssv:SSU98_1544 or roc:HF520_08895.
- dTDPglucose <-> dTDP-galactose in the cytosol. dTDPglucose 4-epimerase (EC 5.1.3.2), encoded by ssb:SSUBM407_1334.
- Riboflavin + NADH + 2 H+ <-> Reduced riboflavin + NAD in the cytosol. Reduced-Riboflavin:Nad+ Oxidoreductase (EC 1.5.1.30, 1.5.1.41), encoded by lje:BUE77_07795.
- FAD + NADH + H+ <-> FADH2 + NAD in the cytosol. Fadh2:Nad+ Oxidoreductase (EC 1.5.1.37), encoded by lje:BUE77_07795.
- Adenylylselenate + ATP <-> 3'-Phosphoadenylylselenate + ADP + H+ in the cytosol. ATP:adenylylsulfate 3'-phosphotransferase (EC 2.7.1.25), encoded by bvl:BF3285c1_0489 or gur:Gura_3828 or bob:GN304_01215 or cfm:BJL90_12025 or bsym:CIT39_26695 or ksc:CD178_02331 or rpd:RPD_1153.
- 5beta-Cholestane-3alpha,7alpha,26-triol + NAD <-> 3alpha,7alpha-Dihydroxy-5beta-cholestan-26-al + NADH + H+ in the cytosol. rxn03282 (EC 1.1.1.1), encoded by ssi:SSU1217 or lpl:lp_0082.
- 1,2-Diacyl-3-O-(alpha-D-glucopyranosyl)-sn-glycerol + UDP-glucose <-> Glcalpha1->2Glcalpha1->3acyl2Gro + UDP in the cytosol. Udp-Glucose:1,2-Diacyl-3-O-(Alpha-D-Glucopyranosyl)-Sn-Glycerol (1->2) Glucosyltransferase (EC 2.4.1.208), encoded by ssb:SSUBM407_0589.
- NAD + 4-(Phosphonooxy)-threonine -> NADH + CO2 + 3-Amino-2-oxopropyl phosphate in the cytosol. 4-(phosphonooxy)threonine:NAD oxidoreductase (EC 1.1.1.262), encoded by rhj:HZY79_12550.
- NADH + H+ + Oxidized glutathione <-> NAD + 2 GSH in the cytosol. glutathione-disulfide reductase (EC 1.8.1.7), encoded by llm:llmg_2331 or ssv:SSU98_0504.
- ATP + D-Fructose <-> ADP + H+ + D-fructose-6-phosphate in the cytosol. Fructokinase (EC 2.7.1.1, 2.7.1.4), encoded by ssi:SSU1617.
- (2Z,6Z,10Z,14Z,18Z,22Z,26Z,30Z,34E,38E)-3,7,11,15,19,23,27,31,35,39,43-undecamethyltetratetraconta-2,6,10,14,18,22,26,30,34,38,42-undecaen-1-yl phosphate + UDP-glucose <-> alpha-D-Glucopyranosyl-diphospho-ditrans,octacis-undecaprenol + UMP in the cytosol. UDP-glucose:ditrans,octacis-undecaprenyl-phosphate glucose phosphotransferase (EC 2.7.8.31), encoded by hni:W911_04430.
- Aldoxime <-> R-CN + H2O in the cytosol. Acetaldehyde oxime hydro-lyase (EC 4.99.1.5), encoded by noh:G5V57_16060.
- tRNA uridine + C15812 + ATP <-> tRNA containing s2U + C15811 + PPi + AMP in the cytosol. [enzyme]-S-sulfanylcysteine:tRNA-uridine sulfurtransferase(ATP-hydrolysing) (EC 2.8.1.4), encoded by ssus:NJAUSS_1987.
- Purine + Ribose 1-phosphate -> Nebularine + Phosphate in the cytosol. Purine-Nucleoside:Phosphate Ribosyltransferase (EC 2.4.2.1), encoded by ssb:SSUBM407_1344 or ssb:SSUBM407_1343 or ssa:SSA_2046.
- 2-Dehydro-D-galactonate + NADP <-> 2,5-diketo-D-gluconate + NADPH + H+ in the cytosol. 2-dehydro-L-idonate:NADP+ 5-oxidoreductase (EC 1.1.1.274), encoded by shy:SHJG_0670.
- Vitamin K + NADH + H+ <-> Reduced Vitamin K + NAD in the cytosol. NADH:(quinone-acceptor) oxidoreductase (EC 1.6.5.2), encoded by ssb:SSUBM407_1510 or pbv:AR543_02045.
- Dihydrolipoamide + NAD <-> NADH + H+ + Lipoamide in the cytosol. Dihydrolipoamide Dehydrogenase (EC 1.8.1.4), encoded by ssb:SSUBM407_1707.
- 3-Methyl-2-oxobutanoate + Lipoamide + H+ -> S-(2-Methylpropionyl)-dihydrolipoamide + CO2 in the cytosol. 3-Methyl-2-Oxobutanoate:Lipoamide Oxidoreductase(Decarboxylating And Acceptor-2-Methylpropanoylating) (EC 1.2.4.4), encoded by vbs:EGM51_15505.
- 2-Oxo-3-methylvalerate + H+ + Lipoamide <-> S-(2-Methylbutanoyl)-dihydrolipoamide + CO2 in the cytosol. 2-oxoisovalerate dehydrogenase, putative / 3-methyl-2-oxobutanoate dehydrogenase, putative / branched-chain alpha-keto acid dehydrogenase E1 alpha subunit, putative (EC 1.2.4.4), encoded by vbs:EGM51_15505.
- Pyruvate + H+ + Lipoamide -> S-Acetyldihydrolipoamide + CO2 in the cytosol. PYRUVATEDECARB-RXN (EC 1.2.4.1), encoded by ssb:SSUBM407_1709 or ssb:SSUBM407_1710.
- H2O + ATP + Selenomethionine <-> Se-Adenosylselenomethionine + Phosphate + PPi + H+ in the cytosol. Atp:L-Selenomethione S-Adenosyltransferase (EC 2.5.1.6), encoded by ssb:SSUBM407_1511.
- ATP + N-Acetyl-beta-D-glucosamine <-> 2-acetamido-2-deoxy-1-O-phosphonato-alpha-D-glucopyranose + ADP + H+ in the cytosol. ATP:N-acetyl-D-glucosamine 1-phosphotransferase (EC 2.7.1.162), encoded by mbas:ALGA_0544.
- tRNA with a 3' cytidine + CTP <-> tRNA with a 3' CC + PPi + H+ in the cytosol. CTP:tRNA cytidylyltransferase (EC 2.7.7.72), encoded by ssb:SSUBM407_1063 or cni:Calni_0967.
- tRNA with a 3' CC + ATP <-> tRNA with a 3' CCA end + PPi + H+ in the cytosol. ATP:tRNA adenylyltransferase (EC 2.7.7.72), encoded by ssb:SSUBM407_1063 or cni:Calni_0967.
- NADP + 6-O-phosphonato-alpha-D-glucopyranose <-> NADPH + H+ + 6-phospho-D-glucono-1-5-lactone in the cytosol. Glucose 6-Phosphate Dehydrogenase (G6P-A) (EC 1.1.1.49), encoded by ssb:SSUBM407_0761.
- 14 Farnesylfarnesylgeraniol + 37 1-4-Dihydroxy-2-naphthoate <-> 27 CO2 + 14 PPi + 135 H+ + 47 2dmmq7 in the cytosol. R05617_c, encoded by ssf:SSUA7_1579.
- Citrate <-> Isocitrate in the cytosol. Aconitate Hydratase, Glyoxysome (EC 4.2.1.3), encoded by ssb:SSUBM407_0744.
- L-2-Amino-4-(hydroxymethylphosphinyl)butanoate + Acetyl-CoA <-> N-Acetylphinothricin + CoA + H+ in the cytosol. acetyl-CoA:phosphinothricin N-acetyltransferase (EC 2.3.1.183), encoded by sxi:SXIM_43020.
- Methanol + H2O2 -> Formaldehyde + 2 H2O in the cytosol. Methanol Hydrogen Peroxide Oxidoreductase (EC 1.11.1.21, 1.11.1.6, 1.11.1.7), encoded by rsa:RSal33209_0845.
- dATP + 0.5 dCTP + TTP + 0.5 dGTP + 4 ATP + H2O -> DNA replication + 4 ADP + 4 Phosphate + PPi in the cytosol. DNA replication, no gene assigned.
- N-Acetyl-beta-D-mannosaminyl-1,4-N-acetyl-D- glucosaminyldiphosphoundecaprenol + CDPglycerol -> Teichoic acid + CMP in the cytosol. Teichoic acid biosynthesis, no gene assigned.
- 0.05 Teichoic acid + 1.5 generic peptidoglycan (mass) -> Cell Wall polymer in the cytosol. Gram positive cell wall biosynthesis, no gene assigned.
- Glycerol-3-phosphate + Myristoyl-ACP -> 1-tetradecanoyl-sn-glycerol 3-phosphate + ACP in the cytosol. glycerol-3-phosphate acyltransferase (C14:0) (EC 2.3.1.15), no gene assigned.
- 1-tetradecanoyl-sn-glycerol 3-phosphate + H+ + Myristoyl-ACP -> 1,2-ditetradecanoyl-sn-glycerol 3-phosphate + ACP in the cytosol. 1-tetradecanoyl-sn-glycerol 3-phosphate O-acyltransferase (n-C14:0) (EC 2.3.1.51), no gene assigned.
- H2O + 1,2-ditetradecanoyl-sn-glycerol 3-phosphate -> 1,2-Diacyl-sn-glycerol ditetradecanoyl + Phosphate + H+ in the cytosol. Phosphatidate phosphatase (n-C14:0) (EC 3.1.3.4), no gene assigned.
- UDP-glucose + 1,2-Diacyl-sn-glycerol ditetradecanoyl -> Monoglucosyl-1,2 dimyristoylglycerol + UDP in the cytosol. myristoyl-UDP-glucosyltransferase (monoglucosyl), no gene assigned.
- 0.005 Phosphatidylglycerophosphate dihexadecanoyl + 0.005 Diglucosyl-1,2 dimyristoylglycerol + 0.005 Phosphatidylglycerophosphate ditetradecanoyl + 0.005 Phosphatidylglycerol dioctadecanoyl + 0.005 Diglucosyl-1,2 dipalmitoylglycerol + 0.005 Monoglucosyl-1,2 dipalmitoylglycerol + 0.005 Monoglucosyl-1,2 dimyristoylglycerol -> Lipid in the cytosol. Lipid composition, no gene assigned.
- UDP-glucose + Monoglucosyl-1,2 dimyristoylglycerol -> UDP + Diglucosyl-1,2 dimyristoylglycerol in the cytosol. myristoyl-UDP-glucosyltransferase (diglucosyl), no gene assigned.
- CTP + 1,2-ditetradecanoyl-sn-glycerol 3-phosphate -> PPi + H+ + CDP-1,2-ditetradecanoylglycerol in the cytosol. CDP-diacylglycerol synthetase (n-C14:0) (EC 2.7.7.41), no gene assigned.
- CDP-1,2-ditetradecanoylglycerol + Glycerol-3-phosphate -> Phosphatidylglycerophosphate ditetradecanoyl + CMP in the cytosol. Phosphatidylglycerol synthase (n-C14:0) (EC 2.7.8.5), no gene assigned.
- Undecaprenyl-diphospho-N-acetylmuramoyl-(N-acetylglucosamine)-L-alanyl-gamma-D-glutamyl-L-lysyl-D-alanyl-D-alanine + Undecaprenyl-diphospho-N-acetylmuramoyl--N-acetylglucosamine-L-ala-D-glu-meso-2-6-diaminopimeloyl-D-ala-D-ala + 4 ATP + H2O -> generic peptidoglycan (mass) + Bactoprenyl diphosphate + 0.5 D-Alanine + 4 ADP + 4 Phosphate in the cytosol. Peptidoglycan synthesis, no gene assigned.
- 2 NADPH + H+ + Myristoyl-ACP + Malonyl-acyl-carrierprotein- -> Palmitoyl-ACP + H2O + 2 NADP + CO2 + ACP in the cytosol. fatty-acyl-ACP synthase (n-C16:0ACP), mitochondrial, no gene assigned.
- 2 H+ + Glycerol-3-phosphate + Palmitoyl-ACP -> ACP + 1-hexadecanoyl-sn-glycerol 3-phosphate in the cytosol. glycerol-3-phosphate acyltransferase (C16:0) (EC 2.3.1.15), no gene assigned.
- Palmitoyl-CoA + 1-hexadecanoyl-sn-glycerol 3-phosphate -> CoA + 1,2-dihexadecanoyl-sn-glycerol 3-phosphate in the cytosol. palmitoyl-1-acylglycerol-3-phosphate O-acyltransferase (EC 2.3.1.51), no gene assigned.
- 1,2-dihexadecanoyl-sn-glycerol 3-phosphate + CTP -> CDP-1,2-dihexadecanoylglycerol + PPi + H+ in the cytosol. CDP-diacylglycerol synthetase (n-C16:0) (EC 2.7.7.41), no gene assigned.
- Glycerol-3-phosphate + CDP-1,2-dihexadecanoylglycerol -> CMP + Phosphatidylglycerophosphate dihexadecanoyl in the cytosol. Phosphatidylglycerol synthase (n-C16:0) (EC 2.7.8.5), no gene assigned.
- H2O + 1,2-dihexadecanoyl-sn-glycerol 3-phosphate -> 1,2-Diacyl-sn-glycerol dihexadecanoyl + Phosphate + H+ in the cytosol. Phosphatidate phosphatase (n-C16:0) (EC 3.1.3.4), no gene assigned.
- UDP-glucose + 1,2-Diacyl-sn-glycerol dihexadecanoyl -> UDP + Monoglucosyl-1,2 dipalmitoylglycerol in the cytosol. palmitoyl-UDP-glucosyltransferase (monoglucosyl), no gene assigned.
- Monoglucosyl-1,2 dipalmitoylglycerol + UDP-glucose -> Diglucosyl-1,2 dipalmitoylglycerol + UDP in the cytosol. palmitoyl-UDP-glucosyltransferase (diglucosyl), no gene assigned.
- 0.5 CTP + 0.5 UTP + 2 ATP + 0.5 GTP + H2O -> RNA transcription + 2 ADP + 2 Phosphate + PPi in the cytosol. RNA transcription, no gene assigned.
- L-Glutamine + Chorismate -> Pyruvate + L-Glutamate + H+ + ABEE in the cytosol. para-aminobenzoate synthetase component II, no gene assigned.
- 0.005 Mg + 0.005 Na+ + 0.005 Fe2+ + 0.005 K+ + 0.005 BIOT + 0.005 PAN + 0.005 Pyridoxol + 0.005 Folate + 0.005 Nicotinamide + 0.005 ABEE + 0.005 Riboflavin + 0.005 Thiamin + 0.005 Co2+ + 0.005 Mn2+ + 0.005 Ca2+ + 0.005 Cl- + 0.005 Acetyl-CoA + 0.0005 CoA + 0.0005 FAD + 0.005 NAD + 0.005 NADH + 0.005 NADP + 0.005 NADPH + 0.005 ATP + 0.005 ADP + 0.5 Phosphate + 0.005 PPi + 0.005 GTP + 0.005 GDP -> Cofactor Pool in the cytosol. Cofactor Pool, no gene assigned.
- H2O + Iminoaspartate -> NH3 + Oxaloacetate in the cytosol. RXN-9771, no gene assigned.
- H2O + NAD + 6 H+ + alpha-Tolualdehyde -> NADH + octanoate in the cytosol. Aldehyde Dehydrogenase [Nad(P)+] (EC 1.2.1.3, 1.2.1.5), no gene assigned.
- 16 NADPH + 15 H+ + Acetoacetyl-ACP + 7 Malonyl-acyl-carrierprotein- -> 8 H2O + 16 NADP + 7 CO2 + 7 ACP + Octadecanoyl-ACP in the cytosol. Fatty Acid Biosynthesis (N-C18:0), no gene assigned.
- Octadecanoyl-ACP + H+ + Glycerol-3-phosphate -> 1-octadecanoyl-sn-glycerol 3-phosphate + ACP in the cytosol. glycerol-3-phosphate acyltransferase (C18:0) (EC 2.3.1.15), no gene assigned.
- 1-octadecanoyl-sn-glycerol 3-phosphate + 2 H+ + Octadecanoyl-ACP -> 1,2-dioctadecanoyl-sn-glycerol 3-phosphate + ACP in the cytosol. 1-octadecanoyl-sn-glycerol 3-phosphate O-acyltransferase (n-C18:0) (EC 2.3.1.51), no gene assigned.
- 1,2-dioctadecanoyl-sn-glycerol 3-phosphate + CTP -> CDP-1,2-dioctadecanoylglycerol + PPi + H+ in the cytosol. CDP-diacylglycerol synthetase (n-C18:0) (EC 2.7.7.41), no gene assigned.
- Glycerol-3-phosphate + CDP-1,2-dioctadecanoylglycerol -> Phosphatidylglycerophosphate dioctadecanoyl + CMP in the cytosol. Phosphatidylglycerol synthase (n-C18:0) (EC 2.7.8.5), no gene assigned.
- H2O + Phosphatidylglycerophosphate dioctadecanoyl -> Phosphatidylglycerol dioctadecanoyl + Phosphate + H+ in the cytosol. phosphatidylglycerol phosphate phosphatase (n-C18:0) (EC 3.1.3.27), no gene assigned.
- H2O + NAD + AIR -> NADH + 2 Formate + 3 H+ + 4-Amino-5-phosphomethyl-2-methylpyrimidine in the cytosol. 4-amino-2-methyl-5-phosphomethylpyrimidine synthetase, no gene assigned.
- NADPH + NH3 + 2 H+ + tetrahydrodipicolinate -> NADP + meso-2,6-Diaminopimelate in the cytosol. diaminopimelate dehydrogenase, no gene assigned.
- ATP + D-Ribose + Nicotinamide -> H2O + ADP + Nicotinamide ribonucleotide in the cytosol. nicotinamide riboside kinase, no gene assigned.
- 3 H2O + 3 NADPH + Selenide -> 3 NADP + 10 H+ + Selenite in the cytosol. Hydrogen selenide:NADP+ oxidoreductase (EC 1.8.1.2), no gene assigned.
- Carboxybiotin-carboxyl-carrier protein + Acetyl-CoA <-> Holo-[carboxylase] + Malonyl-CoA in the cytosol. Acetyl-Coa Carboxylase (Biotin-Dependent) (EC 6.4.1.2), encoded by ssb:SSUBM407_1670 or ssb:SSUBM407_1671.
- ATP + H2CO3 + Holo-[carboxylase] <-> ADP + Phosphate + H+ + Carboxybiotin-carboxyl-carrier protein in the cytosol. biotin carboxylase (EC 6.3.4.14), encoded by ssb:SSUBM407_1672.

Genes: ssb:SSUBM407_0585, psf:PSE_3210, ssb:SSUBM407_1598, ssv:SSU98_0186, ssb:SSUBM407_1385, ssb:SSUBM407_1932, ssb:SSUBM407_1931, ssb:SSUBM407_1670, ssb:SSUBM407_1671, ssb:SSUBM407_0162, ssu:SSU05_1560, noa:BKM31_32915, ssu:SSU05_2145, blg:BIL_19840, ssb:SSUBM407_1994, ebw:BWG_0239, psee:FRP1_04770, rpc:RPC_0660, ssb:SSUBM407_1258, ssb:SSUBM407_1672, str:Sterm_1011, metz:METMT2_0518, metb:AW729_06750, ssb:SSUBM407_1753, ssb:SSUBM407_1754, apai:APAC_0499, asoc:CB4_03438, awa:AA650_14330, pdc:CDIF630_00650, wsu:WS0344, dal:Dalk_2974, gba:J421_2715, tjr:TherJR_1765, lagg:B0E33_10030, ssb:SSUBM407_0274, vei:Veis_0353, kst:KSMBR1_2007, dal:Dalk_2742, ssv:SSU98_1544, roc:HF520_08895, ssb:SSUBM407_0379, ssb:SSUBM407_0892, mgy:MGMSRv2__0393, ssb:SSUBM407_1334, stn:STND_1949, tur:AT726_03815, thl:TEH_17920, aoe:Clos_2439, aur:HMPREF9243_1865, srq:SR187_6300, roc:HF520_02550, pmq:PM3016_5419, bhan:CGC63_04110, ssw:SSGZ1_1146, lje:BUE77_07795, bvl:BF3285c1_0489, gur:Gura_3828, bob:GN304_01215, cfm:BJL90_12025, bsym:CIT39_26695, ksc:CD178_02331, rpd:RPD_1153, ssi:SSU1217, lpl:lp_0082, ssb:SSUBM407_0589, rhj:HZY79_12550, pbk:Back11_57910, vbs:EGM51_15505, llm:llmg_2331, ssv:SSU98_0504, ssb:SSUBM407_1453, ssi:SSU1617, hni:W911_04430, noh:G5V57_16060, ssus:NJAUSS_1987, ssb:SSUBM407_1344, ssb:SSUBM407_1343, ssa:SSA_2046, shy:SHJG_0670, ssb:SSUBM407_1510, pbv:AR543_02045, ssb:SSUBM407_1709, ssb:SSUBM407_1710, ssb:SSUBM407_1707, ssb:SSUBM407_1511, mbas:ALGA_0544, ssb:SSUBM407_1063, cni:Calni_0967, ssb:SSUBM407_0761, ssf:SSUA7_1579, ssb:SSUBM407_0744, sxi:SXIM_43020, rsa:RSal33209_0845